Benzoate degradation in Clostridioides difficile 70 100 2010
Subsystem of AGORA2 Clostridioides difficile 70 100 2010, a genome-scale metabolic model of Clostridioides difficile 70 100 2010, version 2.01. It holds 5 reactions and 4 genes.

reaction | equation | compartment | EC | gene rule | PMID
CHMSAH: 4-Carboxy-2-hydroxymuconate semialdehyde Hydrolase | 4-Carboxy-2-hydroxymuconate semialdehyde + H2O <=> 4-Carboxy-2-oxo-4-pentenoate + Formate + H+ | cytosol | - | HMPREF9945_RS08380 | -
HPPBZCL: 4-hydroxy-3-polyprenylbenzoate carboxy-lyase | 2-Polyprenylphenol + CO2 <=> 4-Hydroxy-3-polyprenylbenzoate + H+ | cytosol | - | aspD [WP_004454813.1] | -
MUCCYCI: muconate cycloisomerase | cis,cis-Muconate + H+ <=> mucolactone | cytosol | 5.5.1.1 | HMPREF9945_RS06150 | -
OXALCDCL: 4-Oxalocrotonate decarboxylase | H2O + H+ + 4-Oxalocrotonate <=> 4-Hydroxy-2-oxopentanoate + CO2 | cytosol | - | aspD [WP_004454813.1] | -
OXOAEL: 3-oxoadipate enol-lactone hydrolase | 5-Oxo-4,5-dihydrofuran-2-acetate + H2O => 3-Oxoadipate + H+ | cytosol | 3.1.1.24 | HMPREF9945_RS11795 | -